Pathway: Fatty acid metabolism - Granulicella mallensis
KEGG pathway gma01212
Organism: Granulicella mallensis (Prokaryotes > Bacteria > Acidobacteriota > Granulicella)
Projected from a reference pathway through KEGG orthologs, so not all of it need apply to this organism.
Class: Pathway map

[Fatty acid biosynthesis, elongation (module M00083, complete in this genome)]
(1) Acetyl-[acyl-carrier protein] + Malonyl-[acyl-carrier protein] => Acetoacetyl-[acp]. Acetyl-[acyl-carrier protein] + Malonyl-[acyl-carrier protein] <=> Acetoacetyl-[acp] + CO2 + Acyl-carrier protein (R04355, EC 2.3.1.179). Catalysed by 3-oxoacyl-[acyl-carrier-protein] synthase II: AciX8_0346, AciX8_0977.
(2) Acetoacetyl-[acp] => (3R)-3-Hydroxybutanoyl-[acyl-carrier protein]. (3R)-3-Hydroxybutanoyl-[acyl-carrier protein] + NADP+ <=> Acetoacetyl-[acp] + NADPH + H+ (R04533, EC 1.1.1.100). Catalysed by 3-oxoacyl-[acyl-carrier protein] reductase: AciX8_0105, AciX8_0122, AciX8_0144, AciX8_0280, AciX8_0281, AciX8_0286, AciX8_0364, AciX8_0632, AciX8_0795, AciX8_1048, AciX8_1610, AciX8_1868, AciX8_2067, AciX8_2169, AciX8_2178.
(3) (3R)-3-Hydroxybutanoyl-[acyl-carrier protein] => But-2-enoyl-[acyl-carrier protein]. (3R)-3-Hydroxybutanoyl-[acyl-carrier protein] <=> But-2-enoyl-[acyl-carrier protein] + H2O (R04428, EC 4.2.1.59). Catalysed by 3-hydroxyacyl-[acyl-carrier-protein] dehydratase: AciX8_0366.
(4) But-2-enoyl-[acyl-carrier protein] => Butyryl-[acp]. Butyryl-[acp] + NAD+ <=> But-2-enoyl-[acyl-carrier protein] + NADH + H+ (R04429, EC 1.3.1.9). Catalysed by enoyl-[acyl-carrier protein] reductase I: AciX8_2740. Alternatively: Butyryl-[acp] + NADP+ <=> But-2-enoyl-[acyl-carrier protein] + NADPH + H+ (R04430, EC 1.3.1.10). Catalysed by enoyl-[acyl-carrier protein] reductase I: AciX8_2740.
(5) Butyryl-[acp] + Malonyl-[acyl-carrier protein] => 3-Oxohexanoyl-[acp]. Butyryl-[acp] + Malonyl-[acyl-carrier protein] <=> 3-Oxohexanoyl-[acp] + CO2 + Acyl-carrier protein (R04952, EC 2.3.1.179). Catalysed by 3-oxoacyl-[acyl-carrier-protein] synthase II: AciX8_0346, AciX8_0977.
(6) 3-Oxohexanoyl-[acp] => (3R)-3-Hydroxyhexanoyl-[acyl-carrier protein]. (3R)-3-Hydroxyhexanoyl-[acyl-carrier protein] + NADP+ <=> 3-Oxohexanoyl-[acp] + NADPH + H+ (R04953, EC 1.1.1.100). Catalysed by 3-oxoacyl-[acyl-carrier protein] reductase: AciX8_0105, AciX8_0122, AciX8_0144, AciX8_0280, AciX8_0281, AciX8_0286, AciX8_0364, AciX8_0632, AciX8_0795, AciX8_1048, AciX8_1610, AciX8_1868, AciX8_2067, AciX8_2169, AciX8_2178.
(7) (3R)-3-Hydroxyhexanoyl-[acyl-carrier protein] => trans-Hex-2-enoyl-[acp]. (3R)-3-Hydroxyhexanoyl-[acyl-carrier protein] <=> trans-Hex-2-enoyl-[acp] + H2O (R04954, EC 4.2.1.59). Catalysed by 3-hydroxyacyl-[acyl-carrier-protein] dehydratase: AciX8_0366.
(8) trans-Hex-2-enoyl-[acp] => Hexanoyl-[acp]. Hexanoyl-[acp] + NAD+ <=> trans-Hex-2-enoyl-[acp] + NADH + H+ (R04955, EC 1.3.1.9). Catalysed by enoyl-[acyl-carrier protein] reductase I: AciX8_2740. Alternatively: Hexanoyl-[acp] + NADP+ <=> trans-Hex-2-enoyl-[acp] + NADPH + H+ (R04956, EC 1.3.1.10). Catalysed by enoyl-[acyl-carrier protein] reductase I: AciX8_2740.
(9) Hexanoyl-[acp] + Malonyl-[acyl-carrier protein] => 3-Oxooctanoyl-[acp]. Hexanoyl-[acp] + Malonyl-[acyl-carrier protein] <=> 3-Oxooctanoyl-[acp] + CO2 + Acyl-carrier protein (R04957, EC 2.3.1.179). Catalysed by 3-oxoacyl-[acyl-carrier-protein] synthase II: AciX8_0346, AciX8_0977.
(10) 3-Oxooctanoyl-[acp] => (3R)-3-Hydroxyoctanoyl-[acyl-carrier protein]. (3R)-3-Hydroxyoctanoyl-[acyl-carrier protein] + NADP+ <=> 3-Oxooctanoyl-[acp] + NADPH + H+ (R04536, EC 1.1.1.100). Catalysed by 3-oxoacyl-[acyl-carrier protein] reductase: AciX8_0105, AciX8_0122, AciX8_0144, AciX8_0280, AciX8_0281, AciX8_0286, AciX8_0364, AciX8_0632, AciX8_0795, AciX8_1048, AciX8_1610, AciX8_1868, AciX8_2067, AciX8_2169, AciX8_2178.
(11) (3R)-3-Hydroxyoctanoyl-[acyl-carrier protein] => trans-Oct-2-enoyl-[acp]. (3R)-3-Hydroxyoctanoyl-[acyl-carrier protein] <=> trans-Oct-2-enoyl-[acp] + H2O (R04537, EC 4.2.1.59). Catalysed by 3-hydroxyacyl-[acyl-carrier-protein] dehydratase: AciX8_0366.
(12) trans-Oct-2-enoyl-[acp] => Octanoyl-[acp]. Octanoyl-[acp] + NAD+ <=> trans-Oct-2-enoyl-[acp] + NADH + H+ (R04958, EC 1.3.1.9). Catalysed by enoyl-[acyl-carrier protein] reductase I: AciX8_2740. Alternatively: Octanoyl-[acp] + NADP+ <=> trans-Oct-2-enoyl-[acp] + NADPH + H+ (R04959, EC 1.3.1.10). Catalysed by enoyl-[acyl-carrier protein] reductase I: AciX8_2740.
(13) Octanoyl-[acp] + Malonyl-[acyl-carrier protein] => 3-Oxodecanoyl-[acp]. Octanoyl-[acp] + Malonyl-[acyl-carrier protein] <=> 3-Oxodecanoyl-[acp] + CO2 + Acyl-carrier protein (R04960, EC 2.3.1.179). Catalysed by 3-oxoacyl-[acyl-carrier-protein] synthase II: AciX8_0346, AciX8_0977.
(14) 3-Oxodecanoyl-[acp] => (3R)-3-Hydroxydecanoyl-[acyl-carrier protein]. (3R)-3-Hydroxydecanoyl-[acyl-carrier protein] + NADP+ <=> 3-Oxodecanoyl-[acp] + NADPH (R04534, EC 1.1.1.100). Catalysed by 3-oxoacyl-[acyl-carrier protein] reductase: AciX8_0105, AciX8_0122, AciX8_0144, AciX8_0280, AciX8_0281, AciX8_0286, AciX8_0364, AciX8_0632, AciX8_0795, AciX8_1048, AciX8_1610, AciX8_1868, AciX8_2067, AciX8_2169, AciX8_2178.
(15) (3R)-3-Hydroxydecanoyl-[acyl-carrier protein] => trans-Dec-2-enoyl-[acp]. (3R)-3-Hydroxydecanoyl-[acyl-carrier protein] <=> trans-Dec-2-enoyl-[acp] + H2O (R04535, EC 4.2.1.59). Catalysed by 3-hydroxyacyl-[acyl-carrier-protein] dehydratase: AciX8_0366.
(16) trans-Dec-2-enoyl-[acp] => Decanoyl-[acp]. Decanoyl-[acp] + NAD+ <=> trans-Dec-2-enoyl-[acp] + NADH + H+ (R04961, EC 1.3.1.9). Catalysed by enoyl-[acyl-carrier protein] reductase I: AciX8_2740. Alternatively: Decanoyl-[acp] + NADP+ <=> trans-Dec-2-enoyl-[acp] + NADPH + H+ (R04962, EC 1.3.1.10). Catalysed by enoyl-[acyl-carrier protein] reductase I: AciX8_2740.
(17) Decanoyl-[acp] + Malonyl-[acyl-carrier protein] => 3-Oxododecanoyl-[acp]. Decanoyl-[acp] + Malonyl-[acyl-carrier protein] <=> 3-Oxododecanoyl-[acp] + CO2 + Acyl-carrier protein (R04963, EC 2.3.1.179). Catalysed by 3-oxoacyl-[acyl-carrier-protein] synthase II: AciX8_0346, AciX8_0977.
(18) 3-Oxododecanoyl-[acp] => (3R)-3-Hydroxydodecanoyl-[acyl-carrier protein]. (3R)-3-Hydroxydodecanoyl-[acyl-carrier protein] + NADP+ <=> 3-Oxododecanoyl-[acp] + NADPH + H+ (R04964, EC 1.1.1.100). Catalysed by 3-oxoacyl-[acyl-carrier protein] reductase: AciX8_0105, AciX8_0122, AciX8_0144, AciX8_0280, AciX8_0281, AciX8_0286, AciX8_0364, AciX8_0632, AciX8_0795, AciX8_1048, AciX8_1610, AciX8_1868, AciX8_2067, AciX8_2169, AciX8_2178.
(19) (3R)-3-Hydroxydodecanoyl-[acyl-carrier protein] => trans-Dodec-2-enoyl-[acp]. (3R)-3-Hydroxydodecanoyl-[acyl-carrier protein] <=> trans-Dodec-2-enoyl-[acp] + H2O (R04965, EC 4.2.1.59). Catalysed by 3-hydroxyacyl-[acyl-carrier-protein] dehydratase: AciX8_0366.
(20) trans-Dodec-2-enoyl-[acp] => Dodecanoyl-[acyl-carrier protein]. Dodecanoyl-[acyl-carrier protein] + NAD+ <=> trans-Dodec-2-enoyl-[acp] + NADH + H+ (R04724, EC 1.3.1.9). Catalysed by enoyl-[acyl-carrier protein] reductase I: AciX8_2740. Alternatively: Dodecanoyl-[acyl-carrier protein] + NADP+ <=> trans-Dodec-2-enoyl-[acp] + NADPH + H+ (R04725, EC 1.3.1.10). Catalysed by enoyl-[acyl-carrier protein] reductase I: AciX8_2740.
(21) Dodecanoyl-[acyl-carrier protein] + Malonyl-[acyl-carrier protein] => 3-Oxotetradecanoyl-[acp]. Dodecanoyl-[acyl-carrier protein] + Malonyl-[acyl-carrier protein] <=> 3-Oxotetradecanoyl-[acp] + CO2 + Acyl-carrier protein (R04726, EC 2.3.1.179). Catalysed by 3-oxoacyl-[acyl-carrier-protein] synthase II: AciX8_0346, AciX8_0977.
(22) 3-Oxotetradecanoyl-[acp] => (3R)-3-Hydroxytetradecanoyl-[acyl-carrier protein]. (3R)-3-Hydroxytetradecanoyl-[acyl-carrier protein] + NADP+ <=> 3-Oxotetradecanoyl-[acp] + NADPH + H+ (R04566, EC 1.1.1.100). Catalysed by 3-oxoacyl-[acyl-carrier protein] reductase: AciX8_0105, AciX8_0122, AciX8_0144, AciX8_0280, AciX8_0281, AciX8_0286, AciX8_0364, AciX8_0632, AciX8_0795, AciX8_1048, AciX8_1610, AciX8_1868, AciX8_2067, AciX8_2169, AciX8_2178.
(23) (3R)-3-Hydroxytetradecanoyl-[acyl-carrier protein] => trans-Tetradec-2-enoyl-[acp]. (3R)-3-Hydroxytetradecanoyl-[acyl-carrier protein] <=> trans-Tetradec-2-enoyl-[acp] + H2O (R04568, EC 4.2.1.59). Catalysed by 3-hydroxyacyl-[acyl-carrier-protein] dehydratase: AciX8_0366.
(24) trans-Tetradec-2-enoyl-[acp] => Tetradecanoyl-[acp]. Tetradecanoyl-[acp] + NAD+ <=> trans-Tetradec-2-enoyl-[acp] + NADH + H+ (R04966, EC 1.3.1.9). Catalysed by enoyl-[acyl-carrier protein] reductase I: AciX8_2740. Alternatively: Tetradecanoyl-[acp] + NADP+ <=> trans-Tetradec-2-enoyl-[acp] + NADPH + H+ (R04967, EC 1.3.1.10). Catalysed by enoyl-[acyl-carrier protein] reductase I: AciX8_2740.
(25) Tetradecanoyl-[acp] + Malonyl-[acyl-carrier protein] => 3-Oxohexadecanoyl-[acp]. Tetradecanoyl-[acp] + Malonyl-[acyl-carrier protein] <=> 3-Oxohexadecanoyl-[acp] + CO2 + Acyl-carrier protein (R04968, EC 2.3.1.179). Catalysed by 3-oxoacyl-[acyl-carrier-protein] synthase II: AciX8_0346, AciX8_0977.
(26) 3-Oxohexadecanoyl-[acp] => (3R)-3-Hydroxypalmitoyl-[acyl-carrier protein]. (3R)-3-Hydroxypalmitoyl-[acyl-carrier protein] + NADP+ <=> 3-Oxohexadecanoyl-[acp] + NADPH + H+ (R04543, EC 1.1.1.100). Catalysed by 3-oxoacyl-[acyl-carrier protein] reductase: AciX8_0105, AciX8_0122, AciX8_0144, AciX8_0280, AciX8_0281, AciX8_0286, AciX8_0364, AciX8_0632, AciX8_0795, AciX8_1048, AciX8_1610, AciX8_1868, AciX8_2067, AciX8_2169, AciX8_2178.
(27) (3R)-3-Hydroxypalmitoyl-[acyl-carrier protein] => trans-Hexadec-2-enoyl-[acp]. (3R)-3-Hydroxypalmitoyl-[acyl-carrier protein] <=> trans-Hexadec-2-enoyl-[acp] + H2O (R04544, EC 4.2.1.59). Catalysed by 3-hydroxyacyl-[acyl-carrier-protein] dehydratase: AciX8_0366.
(28) trans-Hexadec-2-enoyl-[acp] => Hexadecanoyl-[acp]. Hexadecanoyl-[acp] + NAD+ <=> trans-Hexadec-2-enoyl-[acp] + NADH + H+ (R04969, EC 1.3.1.9). Catalysed by enoyl-[acyl-carrier protein] reductase I: AciX8_2740. Alternatively: Hexadecanoyl-[acp] + NADP+ <=> trans-Hexadec-2-enoyl-[acp] + NADPH + H+ (R04970, EC 1.3.1.10). Catalysed by enoyl-[acyl-carrier protein] reductase I: AciX8_2740.

[Fatty acid biosynthesis, initiation (module M00082, complete in this genome)]
(1) Acetyl-CoA => Malonyl-CoA. ATP + Acetyl-CoA + HCO3- <=> ADP + Orthophosphate + Malonyl-CoA (R00742, EC 6.4.1.2). Catalysed by acetyl-CoA carboxylase, biotin carboxylase subunit: AciX8_1563; acetyl-CoA carboxylase carboxyl transferase subunit alpha: AciX8_2433; acetyl-CoA carboxylase carboxyl transferase subunit beta: AciX8_0056; acetyl-CoA carboxylase biotin carboxyl carrier protein: AciX8_1562.
(2) Malonyl-CoA => Malonyl-[acyl-carrier protein]. Malonyl-CoA + Acyl-carrier protein <=> CoA + Malonyl-[acyl-carrier protein] (R01626, EC 2.3.1.39). Catalysed by [acyl-carrier-protein] S-malonyltransferase: AciX8_0387.
(3) From the substrate of step 1: Acetyl-CoA => Acetyl-[acyl-carrier protein]. Reaction R01624. No gene is listed for this step.
(4) Acetyl-[acyl-carrier protein] + Malonyl-[acyl-carrier protein] => Acetoacetyl-[acp]. Reaction R04355 (AciX8_0346, AciX8_0977), as in step 1 of module M00083.
- Alternative to steps 3-4: Acetyl-CoA + Malonyl-[acyl-carrier protein] => Acetoacetyl-[acp]. Acetyl-CoA + Malonyl-[acyl-carrier protein] <=> Acetoacetyl-[acp] + CoA + CO2 (R10707, EC 2.3.1.180). Catalysed by 3-oxoacyl-[acyl-carrier-protein] synthase III: AciX8_1219.

[Further reactions]
- 3-Oxohexanoyl-CoA <=> Butanoyl-CoA + Acetyl-CoA. Acetyl-CoA + Butanoyl-CoA <=> CoA + 3-Oxohexanoyl-CoA (R01177, EC 2.3.1.9). Catalysed by acetyl-CoA C-acetyltransferase: AciX8_1188.
- Acetoacetyl-CoA <=> Acetyl-CoA. 2 Acetyl-CoA <=> CoA + Acetoacetyl-CoA (R00238, EC 2.3.1.9). Catalysed by acetyl-CoA C-acetyltransferase: AciX8_1188.
- Hexadecanoic acid => Palmitoyl-CoA. ATP + Hexadecanoic acid + CoA <=> AMP + Palmitoyl-CoA + Diphosphate (R01280, EC 6.2.1.3). Catalysed by long-chain-fatty-acid---CoA ligase: AciX8_1408, AciX8_4120.
- Hexadecanoyl-[acp] => 3-Oxostearoyl-[acp]. Hexadecanoyl-[acp] + Malonyl-[acyl-carrier protein] <=> 3-Oxostearoyl-[acp] + Acyl-carrier protein + CO2 (R07762, EC 2.3.1.179). Catalysed by 3-oxoacyl-[acyl-carrier-protein] synthase II: AciX8_0346, AciX8_0977.
- 3-Oxostearoyl-[acp] => (3R)-3-Hydroxyoctadecanoyl-[acyl-carrier protein]. 3-Oxostearoyl-[acp] + NADPH + H+ <=> (3R)-3-Hydroxyoctadecanoyl-[acyl-carrier protein] + NADP+ (R07763, EC 1.1.1.100). Catalysed by 3-oxoacyl-[acyl-carrier protein] reductase: AciX8_0105, AciX8_0122, AciX8_0144, AciX8_0280, AciX8_0281, AciX8_0286, AciX8_0364, AciX8_0632, AciX8_0795, AciX8_1048, AciX8_1610, AciX8_1868, AciX8_2067, AciX8_2169, AciX8_2178.
- (3R)-3-Hydroxyoctadecanoyl-[acyl-carrier protein] => (2E)-Octadecenoyl-[acp]. (3R)-3-Hydroxyoctadecanoyl-[acyl-carrier protein] <=> (2E)-Octadecenoyl-[acp] + H2O (R07764, EC 2.3.1.-, 4.2.1.-). Catalysed by 3-hydroxyacyl-[acyl-carrier-protein] dehydratase: AciX8_0366.
- (2E)-Octadecenoyl-[acp] => Octadecanoyl-[acyl-carrier protein]. (2E)-Octadecenoyl-[acp] + NADH + H+ <=> Octadecanoyl-[acyl-carrier protein] + NAD+ (R07765, EC 1.3.1.9). Catalysed by enoyl-[acyl-carrier protein] reductase I: AciX8_2740.

[Modules complete in this genome]
- beta-Oxidation, acyl-CoA synthesis (M00086)
- Fatty acid biosynthesis, initiation (M00082)
- Fatty acid biosynthesis, elongation (M00083)
